bin_26_operams (gzampieri/coco_paper): Exchange and demand reactions
Organism: an organism or community that the file does not name
110 reactions.

Boundary reactions, extracellular space, both ways: (S)-Propane-1,2-diol; D-Glucose; H2O; H+; L-Leucine; 4-Aminobenzoate; 4-Hydroxybenzaldehyde; L-Alanine; Chloride; L-Arabinose; 4-Aminobutanoate; Acetaldehyde; Phosphate; R Acetoin; Ammonium; D-Alanyl-D-alanine; D-Alanine; L-Serine; L-Threonine; Allantoin; Cys-Gly; Fe3+; L-Lysine; Ornithine; L-Phenylalanine; Potassium; L-Proline; Butanol; Butyrate (n-C4:0); Benzaldehyde; Benzoate; Calcium; 1,5-Diaminopentane; Methane; Chorismate; Citrate; Magnesium; Mn2+; Co2+; Zinc; Succinate; Formate; Oxalate; CO2; Carbon monoxide; Cu2+; O2; L-Glutamate; Diacetyl; Decanoate (n-C10:0); Dodecanoate (n-C12:0); Deoxyribose; DTMP; 1-deoxy-D-xylulose; Hexadecenoate (n-C16:1); Octadecenoate (n-C18:1); Tetradecanoate (n-C14:0); Fe2+; D-Fructose; D-Glucose 1-phosphate; Sn-Glycero-3-phosphoethanolamine; D-Glucosamine 6-phosphate; Glycolaldehyde; D-Gluconate; D-Glucuronate; D-Glyceraldehyde; Glycine betaine; Glycerol; Guanine; Hydrogen sulfide; 4-Hydroxyphenylacetate; Indole 3 acetaldehyde; L-Isoleucine; Myo-Inositol; D-Mannose 1-phosphate; L-Methionine; Molybdate; Undecaprenyl-diphospho-N-acetylmuramoyl-(N-acetylglucosamine)-L-ala-D-glu-meso-2,6-diaminopimeloyl-D-ala-D-ala; Undecaprenyl diphosphate; Methanesulfonate; NMN; Nitrite; Nitrate; Nitric oxide; Undecaprenyl diphosphate galactose-rhamnose-mannose-abequose-acetyl; Octanoate (n-C8:0); Phenylacetic acid; Putrescine; Sulfate; L-Tryptophan; L-Valine; Spermidine; Urea; D-Ribose; Sulfite; Sulfur; L-tartrate; Tetrathionate; Thiamin; Trimethylamine; Thiosulfate; Tetradecenoate (n-C14:1); Undecaprenyl phosphate.
Boundary reactions, cytosol, leaves the system: 2-Octaprenyl-6-hydroxyphenol; 4-Hydroxy-benzyl alcohol; 5'-deoxyribose; Bis-molybdopterin guanine dinucleotide; Lipoate (protein bound); Siroheme.
Boundary reactions, extracellular space, leaves the system: H2.